Peptidoglycan biosynthesis in Micavibrio aeruginosavorus (strain ARL-13)
Subsystem of Path2Models BMID000000140406, a genome-scale metabolic model of Micavibrio aeruginosavorus (strain ARL-13). It holds 14 reactions and 20 genes.
The model assigns no subsystems; reactions are grouped by the KEGG pathway of their KEGG reaction, so a group may be only a fragment of its pathway. Arrows are two-way because the pipeline did not curate directions.

1. UDP-N-acetylmuramoyl-L-alanyl-D-glutamyl-meso-2,6-diaminoheptanedioate:D-alanyl-D-alanine ligase(ADP-forming), EC 6.3.2.10, 6.3.2.15
   H(+) + UDP-N-acetylmuramoyl-L-alanyl-D-glutamyl-6-carboxy-L-lysyl-D-alanyl-D-alanine + ADP + phosphate <-> UDP-N-acetylmuramoyl-L-alanyl-D-gamma-glutamyl-meso-2,6-diaminoheptanedioate(4-) + ATP + D-alanyl-D-alanine  (intracellular)
   Genes: MICA_1904 or MetaCyc_GJBW_1902_MONOMER

2. D-alanine:D-alanine ligase (ADP-forming), EC 6.3.2.4
   H(+) + D-alanyl-D-alanine + ADP + phosphate <-> 2 D-alanine zwitterion + ATP  (intracellular)
   Genes: MICA_1897 or MetaCyc_GJBW_1895_MONOMER

3. UDP-N-acetylmuramoyl-L-alanyl-D-glutamyl-L-lysine:alanyl-D-alanine ligase (ADP-forming), EC 6.3.2.10
   H(+) + ADP + UDP-N-acetyl-alpha-D-muramoyl-L-alanyl-gamma-D-glutamyl-L-lysyl-D-alanyl-D-alanine + phosphate <-> ATP + D-alanyl-D-alanine + UDP-N-acetylmuramoyl-L-alanyl-D-gamma-glutamyl-L-lysine(3-)  (intracellular)
   Genes: MICA_1904

4. UDP-N-acetylmuramoyl-L-alanyl-D-glutamate:(L)-meso-2,6-diaminoheptanedioate gamma-ligase (ADP-forming), EC 6.3.2.13
   H(+) + UDP-N-acetylmuramoyl-L-alanyl-D-gamma-glutamyl-meso-2,6-diaminoheptanedioate(4-) + ADP + phosphate <-> ATP + meso-2,6-diaminopimelic acid dizwitterion + UDP-N-acetylmuramoyl-L-alanyl-D-glutamate(4-)  (intracellular)
   Genes: MICA_1905 or MetaCyc_GJBW_1903_MONOMER

5. UDP-N-acetylmuramoyl-L-alanine:D-glutamate ligase(ADP-forming), EC 6.3.2.9
   H(+) + ADP + phosphate + UDP-N-acetylmuramoyl-L-alanyl-D-glutamate(4-) <-> UDP-N-acetylmuramoyl-L-alaninate(3-) + ATP + D-glutamate  (intracellular)
   Genes: MICA_1902 or MetaCyc_GJBW_1900_MONOMER

6. UDP-N-acetylmuramate:L-alanine ligase (ADP-forming), EC 6.3.2.8
   H(+) + UDP-N-acetylmuramoyl-L-alaninate(3-) + ADP + phosphate <-> ATP + L-alanine zwitterion + UDP-N-acetyl-alpha-D-muramate  (intracellular)
   Genes: MICA_1417 or MICA_1899 or MetaCyc_GJBW_1897_MONOMER

7. UDP-N-acetylmuramate:NADP+ oxidoreductase, EC 1.1.1.158
   H(+) + NADH(2-) + UDP-N-acetyl-3-O-(1-carboxylatovinyl)-alpha-D-glucosamine <-> UDP-N-acetyl-alpha-D-muramate + NAD(+)  (intracellular)
   Genes: MICA_1898

8. UDP-N-acetylmuramate:NADP+ oxidoreductase, EC 1.1.1.158
   H(+) + UDP-N-acetyl-3-O-(1-carboxylatovinyl)-alpha-D-glucosamine + NADPH <-> NADP(+) + UDP-N-acetyl-alpha-D-muramate  (intracellular)
   Genes: MICA_1898 or MetaCyc_GJBW_1896_MONOMER

9. undecaprenyl-diphosphate phosphohydrolase, EC 3.6.1.27
   H2O + Undecaprenyl diphosphate <-> H(+) + ditrans,octacis-undecaprenyl phosphate + phosphate  (intracellular)
   Genes: MICA_218

10. UDPMurAc(oyl-L-Ala-D-gamma-Glu-L-Lys-D-Ala-D-Ala):undecaprenyl-phosphate phospho-N-acetylmuramoyl-pentapeptide-transferase, EC 2.7.8.13
   undecaprenyldiphosphonato-N-acetylmuramoyl-L-alanyl-D-gamma-glutamyl-L-lysyl-D-alanyl-D-alanine + UMP(2-) <-> UDP-N-acetyl-alpha-D-muramoyl-L-alanyl-gamma-D-glutamyl-L-lysyl-D-alanyl-D-alanine + ditrans,octacis-undecaprenyl phosphate  (intracellular)
   Genes: MICA_1903

11. UDP-N-acetylmuramoyl-L-alanyl-gamma-D-glutamyl-meso-2,6-diaminopimeloyl-D-alanyl-D-alanine:undecaprenyl-phosphate phospho-N-acetylmuramoyl-pentapeptide-transferase, EC 2.7.8.13
   UDP-N-acetylmuramoyl-L-alanyl-D-glutamyl-6-carboxy-L-lysyl-D-alanyl-D-alanine + ditrans,octacis-undecaprenyl phosphate <-> N-acetylmuramoyl-L-alanyl-D-glutamyl-meso-2,6-diaminopimelyl-D-alanyl-D-alanine-diphosphoundecaprenol + UMP(2-)  (intracellular)
   Genes: MICA_1903 or MetaCyc_GJBW_1901_MONOMER

12. UDP-N-acetyl-D-glucosamine:undecaprenyl-diphospho-N-acetylmuramoyl-L-alanyl-gamma-D-glutamyl-meso-2,6-diaminopimeloyl-D-alanyl-D-alanine 4-beta-N-acetylglucosaminlytransferase, EC 2.4.1.227
   H(+) + N-acetylmuramoyl-L-alanyl-D-glutamyl-meso-2,6-diaminopimelyl-D-alanyl-D-alanine-diphosphoundecaprenyl-N-acetylglucosamine + UDP <-> N-acetylmuramoyl-L-alanyl-D-glutamyl-meso-2,6-diaminopimelyl-D-alanyl-D-alanine-diphosphoundecaprenol + UDP-N-acetyl-alpha-D-glucosamine(2-)  (intracellular)
   Genes: MICA_1900 or MetaCyc_GJBW_1898_MONOMER

13. Phosphoenolpyruvate:UDP-N-acetyl-D-glucosamine 1-carboxyvinyl-transferase, EC 2.5.1.7
   UDP-N-acetyl-alpha-D-glucosamine(2-) + phosphoenolpyruvate <-> UDP-N-acetyl-3-O-(1-carboxylatovinyl)-alpha-D-glucosamine + phosphate  (intracellular)
   Genes: MICA_617 or MetaCyc_GJBW_617_MONOMER

14. UDP-N-acetyl-D-glucosamine:N-acetyl-alpha-D-muramyl(oyl-L-Ala-gamma-D-Glu-L-Lys-D-Ala-D-Ala)-diphosphoundecaprenol 4-beta-N-acetylglucosaminlytransferase, EC 2.4.1.227
   H(+) + undecaprenyldiphosphonato-N-acetyl-(N-acetylglucosaminyl)muramoyl-L-alanyl-gamma-D-glutamyl-L-lysyl-D-alanyl-D-alanine + UDP <-> undecaprenyldiphosphonato-N-acetylmuramoyl-L-alanyl-D-gamma-glutamyl-L-lysyl-D-alanyl-D-alanine + UDP-N-acetyl-alpha-D-glucosamine(2-)  (intracellular)
   Genes: MICA_1900 or MetaCyc_GJBW_1898_MONOMER